Saccharomyces cerevisiae_ActSeekN-M-2459.900716071449 (SandraCastilloPriego/CarveFungi): Tyrosine metabolism
Organism: Saccharomyces cerevisiae
5 reactions and 3 genes.
The model file names no subsystems; reactions are grouped by the subsystem or pathway that their identifiers have in BiGG, VMH, KEGG or MetaCyc, so a group may be only a fragment of its pathway.

1. 4-Hydroxyphenylacetaldehyde:NADP+ oxidoreductase (1.2.1.5) (UF00521_M)
   (4-hydroxyphenyl)acetaldehyde + H2O + NADP(3-) => (4-hydroxyphenyl)acetate + 2 H+ + NADPH(4-)  (mitochondrion)
   Genes: NP_010996.2 or NP_015019.1

2. 4-Hydroxyphenylacetaldehyde:NAD+ oxidoreductase (1.2.1.5|1.2.1.29|1.2.1.53) (UF00523_M)
   (4-hydroxyphenyl)acetaldehyde + H2O + NAD(1-) => (4-hydroxyphenyl)acetate + 2 H+ + NADH(2-)  (mitochondrion)
   Genes: NP_010996.2 or NP_015019.1

3. 4-hydroxyphenylpyruvate carboxy-lyase (4.1.1.80) (UF01919_C)
   3-(4-hydroxyphenyl)pyruvate + H+ => (4-hydroxyphenyl)acetaldehyde + CO2  (cytosol)

4. 4-Hydroxyphenylacetaldehyde:NADP+ oxidoreductase (1.2.1.5) (UF00521_C)
   (4-hydroxyphenyl)acetaldehyde + H2O + NADP(3-) => (4-hydroxyphenyl)acetate + 2 H+ + NADPH(4-)  (cytosol)
   Genes: NP_015264.1

5. 4-Hydroxyphenylacetaldehyde:NAD+ oxidoreductase (1.2.1.5|1.2.1.29|1.2.1.53) (UF00523_C)
   (4-hydroxyphenyl)acetaldehyde + H2O + NAD(1-) => (4-hydroxyphenyl)acetate + 2 H+ + NADH(2-)  (cytosol)
   Genes: NP_015264.1